Metabolic pathways - Sander lucioperca (pikeperch) (part 8 of 14)
KEGG pathway sluc01100
Organism: Sander lucioperca (pikeperch) (Eukaryotes > Animals > Fishes > other Teleostei)
Genes are placed on KEGG's reference pathway by orthology. The organism may not use every step.

## Further reactions
- Episterol <=> 5,7,24(28)-Ergostatrienol. Episterol + 2 Ferrocytochrome b5 + Oxygen + 2 H+ <=> 5,7,24(28)-Ergostatrienol + 2 Ferricytochrome b5 + 2 H2O (R07505). Catalysed by Delta7-sterol 5-desaturase: 116052992, sc5d.
- 24-Methylenecholesterol <=> 24-epi-Campesterol. 24-Methylenecholesterol + NADPH + H+ <=> 24-epi-Campesterol + NADP+ (R11096, EC 1.3.1.-). Catalysed by Delta24-sterol reductase: dhcr24.
- Carnosine <=> beta-Alanyl-N(pi)-methyl-L-histidine. S-Adenosyl-L-methionine + Carnosine <=> S-Adenosyl-L-homocysteine + beta-Alanyl-N(pi)-methyl-L-histidine (R02144, EC 2.1.1.22). Catalysed by carnosine N-methyltransferase: carnmt1 (116062603).
- beta-Alanine <=> Carnosine. Carnosine + H2O <=> beta-Alanine + L-Histidine (R01166, EC 3.4.13.18). Catalysed by cytosolic nonspecific dipeptidase: 116047369, 116052110.
- 3-Oxopropanoate <=> beta-Alanine. beta-Alanine + 2-Oxoglutarate <=> 3-Oxopropanoate + L-Glutamate (R00908, EC 2.6.1.19). Catalysed by 4-aminobutyrate aminotransferase / (S)-3-amino-2-methylpropionate transaminase: abat.
- Propanoyl-CoA <=> (S)-Methylmalonyl-CoA. (S)-Methylmalonyl-CoA <=> Propanoyl-CoA + CO2 (R00923, EC 4.1.1.-). Catalysed by ethylmalonyl-CoA/methylmalonyl-CoA decarboxylase: echdc1 (116035226).
- Methylmalonate <=> (R)-Methylmalonyl-CoA. Methylmalonate + CoA + ATP <=> (R)-Methylmalonyl-CoA + AMP + Diphosphate (R03383, EC 6.2.1.-). Catalysed by malonyl-CoA/methylmalonyl-CoA synthetase: acsf3 (116067765).
- Propanoyl-CoA <=> 2-Methylacetoacetyl-CoA. Propanoyl-CoA + Acetyl-CoA <=> CoA + 2-Methylacetoacetyl-CoA (R00927, EC 2.3.1.16). Catalysed by acetyl-CoA acyltransferase 2: acaa2; acetyl-CoA acyltransferase: hadhb; acetyl-CoA acyltransferase 1: acaa1.
- Propanoyl-CoA <=> Enzyme N6-(S-propyldihydrolipoyl)lysine. Propanoyl-CoA + Enzyme N6-(dihydrolipoyl)lysine <=> CoA + Enzyme N6-(S-propyldihydrolipoyl)lysine (R10998, EC 2.3.1.168). Catalysed by 2-oxoisovalerate dehydrogenase E2 component (dihydrolipoyl transacylase): dbt.
- 2,5-Dichloro-4-oxohex-2-enedioate <=> 2,5-Dichloro-carboxymethylenebut-2-en-4-olide. 2,5-Dichloro-carboxymethylenebut-2-en-4-olide + H2O <=> 2,5-Dichloro-4-oxohex-2-enedioate (R06835, EC 3.1.1.45). Catalysed by carboxymethylenebutenolidase: cmbl (116037856).
- L-Glutamate <=> L-Glutamine. L-Glutamine + H2O <=> L-Glutamate + Ammonia (R00256, EC 3.5.1.2, 6.3.5.5). Catalysed by glutaminase: glsb (116043144), gls2b (116051417), glsa (116053693), 116062238, glsl (116065653); carbamoyl-phosphate synthase / aspartate carbamoyltransferase / dihydroorotase: cad.
- 2-Oxoglutaramate <=> 2-Oxoglutarate. 2-Oxoglutaramate + H2O <=> 2-Oxoglutarate + Ammonia (R00269, EC 3.5.1.3). Catalysed by omega-amidase: 116058900, 116063250.
- L-Glutamate <=> (S)-1-Pyrroline-5-carboxylate. (S)-1-Pyrroline-5-carboxylate + NAD+ + 2 H2O <=> L-Glutamate + NADH + H+ (R00707, EC 1.2.1.88). Catalysed by 1-pyrroline-5-carboxylate dehydrogenase: aldh4a1.
- 2-Oxoglutarate <=> L-Glutamate. L-Glutamate + NAD+ + H2O <=> 2-Oxoglutarate + Ammonia + NADH + H+ (R00243, EC 1.4.1.3). Catalysed by glutamate dehydrogenase (NAD(P)+): 116052818, glud1b.
- Glycine + 2-Oxoglutarate <=> Glyoxylate + L-Glutamate. Glycine + H2O + Oxygen <=> Glyoxylate + Ammonia + Hydrogen peroxide (R00366, EC 1.4.3.3). Catalysed by D-amino-acid oxidase: 116056739.
- Glyoxylate <=> Glycolate. Glycolate + NADP+ <=> Glyoxylate + NADPH + H+ (R00465, EC 1.1.1.79). Catalysed by glyoxylate/hydroxypyruvate reductase: grhprb, grhpra.
- Glyoxylate <=> (4R)-4-Hydroxy-2-oxoglutarate. (4R)-4-Hydroxy-2-oxoglutarate <=> Pyruvate + Glyoxylate (R00471, EC 4.1.3.16). Catalysed by 4-hydroxy-2-oxoglutarate aldolase: hoga1 (116049892).
- (4R)-4-Hydroxy-2-oxoglutarate <=> L-erythro-4-Hydroxyglutamate. L-erythro-4-Hydroxyglutamate + 2-Oxoglutarate <=> (4R)-4-Hydroxy-2-oxoglutarate + L-Glutamate (R05052, EC 2.6.1.1). Catalysed by aspartate aminotransferase, cytoplasmic: 116049894, got1l1, got1; aspartate aminotransferase, mitochondrial: got2b.
- L-erythro-4-Hydroxyglutamate <=> L-1-Pyrroline-3-hydroxy-5-carboxylate. L-1-Pyrroline-3-hydroxy-5-carboxylate + NAD+ + 2 H2O <=> L-erythro-4-Hydroxyglutamate + NADH + H+ (R04444, EC 1.2.1.88). Catalysed by 1-pyrroline-5-carboxylate dehydrogenase: aldh4a1.
- L-erythro-4-Hydroxyglutamate <=> L-1-Pyrroline-3-hydroxy-5-carboxylate. L-1-Pyrroline-3-hydroxy-5-carboxylate + NADP+ + 2 H2O <=> L-erythro-4-Hydroxyglutamate + NADPH + H+ (R04445, EC 1.2.1.88). Catalysed by 1-pyrroline-5-carboxylate dehydrogenase: aldh4a1.
- L-erythro-4-Hydroxyglutamate <=> L-4-Hydroxyglutamate semialdehyde. L-erythro-4-Hydroxyglutamate + NADH + H+ <=> L-4-Hydroxyglutamate semialdehyde + NAD+ + H2O (R05051, EC 1.2.1.88). Catalysed by 1-pyrroline-5-carboxylate dehydrogenase: aldh4a1.
- L-Serine + Glyoxylate <=> Glycine + Hydroxypyruvate. L-Serine + Pyruvate <=> Hydroxypyruvate + L-Alanine (R00585, EC 2.6.1.51). Catalysed by alanine-glyoxylate transaminase / serine-glyoxylate transaminase / serine-pyruvate transaminase: agxtb, agxta.
- Pyridoxine <=> Pyridoxine phosphate. ATP + Pyridoxine <=> ADP + Pyridoxine phosphate (R01909, EC 2.7.1.35). Catalysed by pyridoxine kinase: 116037693, pdxkb (116061730).
- Pyridoxine <=> Pyridoxine phosphate. Pyridoxine + Orthophosphate <=> Pyridoxine phosphate + H2O (R01911, EC 3.1.3.74). Catalysed by pyridoxal phosphatase: 116054093; pyridoxal phosphate phosphatase PHOSPHO2: phospho2 (116043793).
- Hydroxypyruvate <=> 2-Hydroxy-3-oxopropanoate (R01394, EC 5.3.1.22). Catalysed by hydroxypyruvate isomerase: hyi (116058836).
- Glycine <=> L-2-Amino-3-oxobutanoic acid. Acetyl-CoA + Glycine <=> CoA + L-2-Amino-3-oxobutanoic acid (R00371, EC 2.3.1.29). Catalysed by glycine C-acetyltransferase: gcat (116065459).
- Glycine <=> L-Threonine. L-Threonine <=> Glycine + Acetaldehyde (R00751, EC 4.1.2.48). Catalysed by threonine aldolase: tha1 (116061532).
- L-Threonine <=> L-2-Amino-3-oxobutanoic acid. L-Threonine + NAD+ <=> L-2-Amino-3-oxobutanoic acid + NADH + H+ (R01465, EC 1.1.1.103). Catalysed by threonine 3-dehydrogenase: tdh2 (116042526), 116044747, tdh (116065996).
- L-Aspartate <=> N-Acetyl-L-aspartate. Acetyl-CoA + L-Aspartate <=> CoA + N-Acetyl-L-aspartate (R00487, EC 2.3.1.17). Catalysed by aspartate N-acetyltransferase: 116039639, aspnat (116043293).
- L-Aspartate <=> N-Acetyl-L-aspartate. N-Acetyl-L-aspartate + H2O <=> Acetate + L-Aspartate (R00488, EC 3.5.1.15). Catalysed by aspartoacylase: aspa (116058171).
- D-Aspartate <=> Oxaloacetate. D-Aspartate + H2O + Oxygen <=> Oxaloacetate + Ammonia + Hydrogen peroxide (R00359, EC 1.4.3.1). Catalysed by D-aspartate oxidase: ddo (116057483).
- Acetate <=> Acetyl adenylate. ATP + Acetate <=> Diphosphate + Acetyl adenylate (R00316, EC 6.2.1.1). Catalysed by acetyl-CoA synthetase: 116034127, 116034480, acss2l, 116065953.
- Acetyl adenylate <=> Acetyl-CoA. Acetyl adenylate + CoA <=> AMP + Acetyl-CoA (R00236, EC 6.2.1.1). Catalysed by acetyl-CoA synthetase: 116034127, 116034480, acss2l, 116065953.
- Acetaldehyde <=> Acetate. Acetaldehyde + NAD+ + H2O <=> Acetate + NADH + H+ (R00710, EC 1.2.1.3). Catalysed by aldehyde dehydrogenase (NAD+): aldh3a2b, 116040311, 116040325, aldh16a1, 116066639; aldehyde dehydrogenase family 9 member A1: 116039685, aldh9a1b; aldehyde dehydrogenase family 7 member A1: aldh7a1.
- Acetaldehyde <=> Acetate. Acetaldehyde + NADP+ + H2O <=> Acetate + NADPH + H+ (R00711, EC 1.2.1.5). Catalysed by aldehyde dehydrogenase (NAD(P)+): aldh3b4, aldh3b1.
- Pyruvate <=> (R)-Lactate. (R)-Lactate + 2 Ferricytochrome c <=> Pyruvate + 2 Ferrocytochrome c + 2 H+ (R00197, EC 1.1.2.4). Catalysed by D-lactate dehydrogenase (cytochrome): ldhd (116040124).
- Acetyl phosphate <=> Acetate. Acetyl phosphate + H2O <=> Acetate + Orthophosphate (R00317, EC 3.6.1.7). Catalysed by acylphosphatase: acyp1 (116035607), 116049180.
- Pyruvate <=> Acetyl-CoA. Pyruvate + CoA + NAD+ <=> Acetyl-CoA + CO2 + NADH + H+ (R00209, EC 1.2.1.104). Catalysed by pyruvate dehydrogenase E1 component subunit alpha: pdha1b (116040025), pdha1a (116064782); pyruvate dehydrogenase E1 component subunit beta: pdhb (116047792); dihydrolipoyl dehydrogenase: dldh; pyruvate dehydrogenase E2 component (dihydrolipoyllysine-residue acetyltransferase): dlat (116064946).
- Pyruvate <=> (S)-Lactate. (S)-Lactate + NAD+ <=> Pyruvate + NADH + H+ (R00703, EC 1.1.1.27). Catalysed by L-lactate dehydrogenase: 116038447, ldha (116038740), ldhba (116062250).
- Pyruvate <=> L-Cysteine. L-Cysteine + H2O <=> Hydrogen sulfide + Pyruvate + Ammonia (R00782, EC 4.4.1.1, 4.4.1.13). Catalysed by kynurenine---oxoglutarate transaminase / cysteine-S-conjugate beta-lyase / glutamine---phenylpyruvate transaminase: kyat1, 116063354; cystathionine gamma-lyase: cth.
- L-Cystine <=> Thiocysteine. L-Cystine + H2O <=> Pyruvate + Ammonia + Thiocysteine (R02408, EC 4.4.1.1, 4.4.1.13). Catalysed by kynurenine---oxoglutarate transaminase / cysteine-S-conjugate beta-lyase / glutamine---phenylpyruvate transaminase: kyat1, 116063354; cystathionine gamma-lyase: cth.
- L-Cysteate <=> 3-Sulfopyruvate. L-Cysteate + 2-Oxoglutarate <=> 3-Sulfopyruvate + L-Glutamate (R02433, EC 2.6.1.1). Catalysed by aspartate aminotransferase, cytoplasmic: 116049894, got1l1, got1; aspartate aminotransferase, mitochondrial: got2b.
- Pyruvate <=> Mercaptopyruvate. Mercaptopyruvate + Thioredoxin <=> Hydrogen sulfide + Pyruvate + Thioredoxin disulfide (R03105, EC 2.8.1.2). Catalysed by thiosulfate/3-mercaptopyruvate sulfurtransferase: 116043006, mpst (116065280).
- Mercaptopyruvate <=> L-Cysteine. L-Cysteine + 2-Oxoglutarate <=> Mercaptopyruvate + L-Glutamate (R00895, EC 2.6.1.3). Catalysed by cysteine transaminase: zgc:110843 (116036480).
- 3-Sulfinylpyruvate <=> 3-Sulfino-L-alanine. 3-Sulfino-L-alanine + 2-Oxoglutarate <=> 3-Sulfinylpyruvate + L-Glutamate (R02619, EC 2.6.1.1). Catalysed by aspartate aminotransferase, cytoplasmic: 116049894, got1l1, got1; aspartate aminotransferase, mitochondrial: got2b.
- 3-Sulfino-L-alanine <=> L-Cysteine. L-Cysteine + Oxygen <=> 3-Sulfino-L-alanine (R00893, EC 1.13.11.20). Catalysed by cysteine dioxygenase: cdo1 (116054151).
- L-Cysteine + [Enzyme]-cysteine <=> [Enzyme]-S-sulfanylcysteine. [Enzyme]-cysteine + L-Cysteine <=> [Enzyme]-S-sulfanylcysteine + L-Alanine (R07460, EC 2.8.1.7). Catalysed by cysteine desulfurase: nfs1 (116047821).
- 3-Sulfino-L-alanine <=> Hypotaurine. 3-Sulfino-L-alanine <=> Hypotaurine + CO2 (R02466, EC 4.1.1.15, 4.1.1.29). Catalysed by glutamate decarboxylase: gad3, gad2, 116048647, 116055108; sulfinoalanine decarboxylase / aspartate 1-decarboxylase: csad.
- Taurine <=> L-Cysteate. L-Cysteate <=> Taurine + CO2 (R01682, EC 4.1.1.15, 4.1.1.29). Catalysed by glutamate decarboxylase: gad3, gad2, 116048647, 116055108; sulfinoalanine decarboxylase / aspartate 1-decarboxylase: csad.
- Hypotaurine <=> Taurine. Hypotaurine + NADPH + H+ + Oxygen <=> Taurine + NADP+ + H2O (R12959, EC 1.8.1.-). Catalysed by dimethylaniline monooxygenase (N-oxide forming) / hypotaurine monooxygenase: 116058975.
- Mercaptopyruvate <=> L-Cysteine. L-Cysteine + 2-Oxoglutarate <=> Mercaptopyruvate + Glutamate (R00896, EC 2.6.1.1). Catalysed by aspartate aminotransferase, cytoplasmic: 116049894, got1l1, got1; aspartate aminotransferase, mitochondrial: got2b.
- Phosphoenolpyruvate <=> Pyruvate. Nucleoside triphosphate + Pyruvate <=> NDP + Phosphoenolpyruvate (R02320, EC 2.7.1.40). Catalysed by pyruvate kinase: pkma, pkmb, pklr.
- Oxaloacetate <=> L-Aspartate. L-Aspartate + H2O + Oxygen <=> Oxaloacetate + Ammonia + Hydrogen peroxide (R00357, EC 1.4.3.2). Catalysed by L-amino-acid oxidase: il4i1, 116052105, 116052106, 116052108, 116052109, 116052146.
- 2-Oxoglutarate <=> Succinyl-CoA. 2-Oxoglutarate + CoA + NAD+ <=> Succinyl-CoA + CO2 + NADH + H+ (R08549, EC 1.2.1.105). Catalysed by 2-oxoglutarate dehydrogenase E1 component: ogdhb, ogdhl, ogdha; dihydrolipoyl dehydrogenase: dldh; 2-oxoglutarate dehydrogenase E2 component (dihydrolipoamide succinyltransferase): dlst, 116066177.
- D-Glutamate <=> D-Glutamine. D-Glutamine + H2O <=> D-Glutamate + Ammonia (R01579, EC 3.5.1.2). Catalysed by glutaminase: glsb, gls2b, glsa, 116062238, glsl.
- D-Glutamate <=> 5-Oxo-D-proline. D-Glutamate <=> 5-Oxo-D-proline + H2O (R01583, EC 4.2.1.48). Catalysed by D-glutamate cyclase: dglucy (116065766).
- trans,trans-Farnesyl diphosphate <=> Squalene. 2 trans,trans-Farnesyl diphosphate + NADPH + H+ <=> Squalene + 2 Diphosphate + NADP+ (R06223, EC 2.5.1.21). Catalysed by farnesyl-diphosphate farnesyltransferase: fdft1.
- Lanosterol <=> 4,4-Dimethyl-5alpha-cholesta-8,14,24-trien-3beta-ol. Lanosterol + 6 Reduced ferredoxin + 6 H+ + 3 Oxygen <=> 4,4-Dimethyl-5alpha-cholesta-8,14,24-trien-3beta-ol + Formate + 6 Oxidized ferredoxin + 4 H2O (R12323, EC 1.14.15.36). Catalysed by sterol 14alpha-demethylase: cyp51a1.
- Zymosterol <=> 5alpha-Cholesta-7,24-dien-3beta-ol (R04804, EC 5.3.3.5). Catalysed by cholestenol Delta-isomerase: 116058568.
- Desmosterol <=> Cholesterol. Cholesterol + NADP+ <=> Desmosterol + H+ + NADPH (R01457, EC 1.3.1.72). Catalysed by Delta24-sterol reductase: dhcr24.
- 7-Dehydrodesmosterol <=> 7-Dehydrocholesterol. 7-Dehydrodesmosterol + NADPH + H+ <=> 7-Dehydrocholesterol + NADP+ (R07507, EC 1.3.1.72). Catalysed by Delta24-sterol reductase: dhcr24.
- Lathosterol <=> 5alpha-Cholesta-7,24-dien-3beta-ol. Lathosterol + NADP+ <=> 5alpha-Cholesta-7,24-dien-3beta-ol + NADPH + H+ (R05703, EC 1.3.1.72). Catalysed by Delta24-sterol reductase: dhcr24.
- 2-Methylpropanoyl-CoA <=> 2-Methylprop-2-enoyl-CoA. 2-Methylpropanoyl-CoA + Acceptor <=> 2-Methylprop-2-enoyl-CoA + Reduced acceptor (R02661, EC 1.3.8.1, 1.3.8.5, 1.3.8.7, 1.3.99.-). Catalysed by butyryl-CoA dehydrogenase: acads; acyl-CoA dehydrogenase: acadm; short-chain 2-methylacyl-CoA dehydrogenase: acadsb; isobutyryl-CoA dehydrogenase: acad8 (116047551).
- 2-Methylprop-2-enoyl-CoA <=> (S)-3-Hydroxyisobutyryl-CoA. 2-Methylprop-2-enoyl-CoA + H2O <=> (S)-3-Hydroxyisobutyryl-CoA (R04224, EC 4.2.1.17). Catalysed by enoyl-CoA hydratase: echs1; enoyl-CoA hydratase / 3-hydroxyacyl-CoA dehydrogenase / 3,2-trans-enoyl-CoA isomerase: ehhadh; enoyl-CoA hydratase / long-chain 3-hydroxyacyl-CoA dehydrogenase: hadhab, hadhaa.
- (S)-3-Hydroxyisobutyryl-CoA <=> (S)-3-Hydroxyisobutyrate. (S)-3-Hydroxyisobutyryl-CoA + H2O <=> CoA + (S)-3-Hydroxyisobutyrate (R05064, EC 3.1.2.4). Catalysed by 3-hydroxyisobutyryl-CoA hydrolase: hibch.
- (S)-3-Hydroxyisobutyrate <=> (S)-Methylmalonate semialdehyde. (S)-3-Hydroxyisobutyrate + NAD+ <=> (S)-Methylmalonate semialdehyde + NADH + H+ (R05066, EC 1.1.1.31). Catalysed by 3-hydroxyisobutyrate dehydrogenase: hibadhb (116049401), hibadha (116066926).
- (S)-Methylmalonate semialdehyde <=> Propanoyl-CoA. (S)-Methylmalonate semialdehyde + CoA + NAD+ <=> Propanoyl-CoA + CO2 + NADH + H+ (R00935, EC 1.2.1.27). Catalysed by malonate-semialdehyde dehydrogenase (acetylating) / methylmalonate-semialdehyde dehydrogenase: aldh6a1, 116057921.
- (S)-Methylmalonate semialdehyde <=> Methylmalonate. (S)-Methylmalonate semialdehyde + NAD+ + H2O <=> Methylmalonate + NADH + H+ (R03869, EC 1.2.1.3). Catalysed by aldehyde dehydrogenase (NAD+): aldh3a2b, 116040311, 116040325, aldh16a1, 116066639; aldehyde dehydrogenase family 9 member A1: 116039685, aldh9a1b; aldehyde dehydrogenase family 7 member A1: aldh7a1.
- (S)-Methylmalonate semialdehyde <=> Methylmalonate. Methylmalonate + Hydrogen peroxide <=> (S)-Methylmalonate semialdehyde + Oxygen + H2O (R03871, EC 1.2.3.1). Catalysed by aldehyde oxidase: aox6.
- (S)-Methylmalonate semialdehyde <=> L-3-Aminoisobutanoate. L-3-Aminoisobutanoate + 2-Oxoglutarate <=> (S)-Methylmalonate semialdehyde + L-Glutamate (R04188, EC 2.6.1.22). Catalysed by 4-aminobutyrate aminotransferase / (S)-3-amino-2-methylpropionate transaminase: abat.
- 2-Methylpropanoyl-CoA <=> [Dihydrolipoyllysine-residue (2-methylpropanoyl)transferase] S-(2-methylpropanoyl)dihydrolipoyllysine. 2-Methylpropanoyl-CoA + Enzyme N6-(dihydrolipoyl)lysine <=> CoA + [Dihydrolipoyllysine-residue (2-methylpropanoyl)transferase] S-(2-methylpropanoyl)dihydrolipoyllysine (R02662, EC 2.3.1.168). Catalysed by 2-oxoisovalerate dehydrogenase E2 component (dihydrolipoyl transacylase): dbt.
- (9Z,12Z,15Z)-Octadecatrienoic acid <=> Phosphatidylcholine. Phosphatidylcholine + H2O <=> 1-Acyl-sn-glycero-3-phosphocholine + (9Z,12Z,15Z)-Octadecatrienoic acid (R07859, EC 3.1.1.4). Catalysed by secretory phospholipase A2: pla2g12a (116034198), 116039548, 116045119, 116045120, proca1 (116048457), 116050605, pla2g1b (116050606), pla2g3 (116051028), pla2g12b (116051850), 116054373, pla2g10 (116059752); phospholipase B1, membrane-associated: plb1 (116057332), 116066379, 116066380; cytosolic phospholipase A2: 116050364, pla2g4ab (116060358), 116063386, 116063397; calcium-independent phospholipase A2: pla2g6 (116042770); HRAS-like suppressor 3: 116036782, 116036783, 116036808, 116036830, 116052377, plaat1l (118494466).
- Phosphatidylcholine <=> Phosphatidate. Phosphatidylcholine + H2O <=> Phosphatidate + Choline (R01310, EC 3.1.4.4). Catalysed by phospholipase D1/2: pld1b (116039990), pld1a (116057457), pld2 (116064856); phospholipase D3/4: 116035789, pld7 (116036494), pld3 (116039679).
- Phosphatidylcholine <=> Phosphatidylserine. Phosphatidylcholine + L-Serine <=> Phosphatidylserine + Choline (R07377). Catalysed by phosphatidylserine synthase 1: ptdss1b (116047460), ptdss1a (116049419).
- (9Z,12Z,15Z)-Octadecatrienoic acid <=> Phosphatidylcholine. Phosphatidylcholine + H2O <=> 2-Acyl-sn-glycero-3-phosphocholine + (9Z,12Z,15Z)-Octadecatrienoic acid (R07860, EC 3.1.1.32). Catalysed by HRAS-like suppressor 3: 116036782, 116036783, 116036808, 116036830, 116052377, plaat1l.
- Phenylpyruvate <=> 2-Hydroxyphenylacetate. Phenylpyruvate + Oxygen <=> 2-Hydroxyphenylacetate + CO2 (R01372, EC 1.13.11.27). Catalysed by 4-hydroxyphenylpyruvate dioxygenase: hpda, hpdb.
- Phenylpyruvate <=> 2-Hydroxy-3-phenylpropenoate (R01378, EC 5.3.2.1). Catalysed by phenylpyruvate tautomerase: mif (116052544).
- L-Phenylalanine <=> Phenylpyruvate. L-Phenylalanine + H2O + Oxygen <=> Phenylpyruvate + Ammonia + Hydrogen peroxide (R00689, EC 1.4.3.2). Catalysed by L-amino-acid oxidase: il4i1, 116052105, 116052106, 116052108, 116052109, 116052146.
- Phenylacetic acid <=> Phenylacetaldehyde. Phenylacetaldehyde + NAD+ + H2O <=> Phenylacetic acid + NADH + H+ (R02536, EC 1.2.1.5). Catalysed by aldehyde dehydrogenase (NAD(P)+): aldh3b4, aldh3b1.
- Phenylacetic acid <=> Phenylacetaldehyde. Phenylacetaldehyde + NADP+ + H2O <=> Phenylacetic acid + NADPH + H+ (R02537, EC 1.2.1.5). Catalysed by aldehyde dehydrogenase (NAD(P)+): aldh3b4, aldh3b1.
- 3-Fumarylpyruvate <=> Fumarate + Pyruvate. 3-Fumarylpyruvate + H2O <=> Fumarate + Pyruvate (R01085, EC 3.7.1.5). Catalysed by acylpyruvate hydrolase: fahd1 (116059579).
- Gentisate aldehyde <=> 2,5-Dihydroxybenzoate. 2,5-Dihydroxybenzoate + Hydrogen peroxide <=> Gentisate aldehyde + Oxygen + H2O (R02657, EC 1.2.3.1). Catalysed by aldehyde oxidase: aox6.
- L-Phenylalanine <=> Phenethylamine. L-Phenylalanine <=> Phenethylamine + CO2 (R00699, EC 4.1.1.28). Catalysed by aromatic-L-amino-acid/L-tryptophan decarboxylase: ddc, 116055886.
- L-Phenylalanine <=> L-Tyrosine. Tetrahydrobiopterin + L-Phenylalanine + Oxygen <=> Dihydrobiopterin + L-Tyrosine + H2O (R01795, EC 1.14.16.1). Catalysed by phenylalanine-4-hydroxylase: pah (116060108).
- L-Tyrosine + 3,4-Dihydroxy-L-phenylalanine <=> Dopaquinone. 3,4-Dihydroxy-L-phenylalanine + L-Tyrosine + Oxygen <=> Dopaquinone + 3,4-Dihydroxy-L-phenylalanine + H2O (R02078, EC 1.14.18.1). Catalysed by tyrosinase: 116037037, tyr.
- 3-(4-Hydroxyphenyl)pyruvate <=> 2-Hydroxy-3-(4-hydroxyphenyl)propenoate (R03342, EC 5.3.2.1). Catalysed by phenylpyruvate tautomerase: mif.
- 4-Hydroxyphenylacetaldehyde <=> 4-Hydroxyphenylacetate. 4-Hydroxyphenylacetaldehyde + NAD+ + H2O <=> 4-Hydroxyphenylacetate + NADH + H+ (R02695, EC 1.2.1.5). Catalysed by aldehyde dehydrogenase (NAD(P)+): aldh3b4, aldh3b1.
- 4-Hydroxyphenylacetaldehyde <=> 4-Hydroxyphenylacetate. 4-Hydroxyphenylacetaldehyde + NADP+ + H2O <=> 4-Hydroxyphenylacetate + NADPH + H+ (R02697, EC 1.2.1.5). Catalysed by aldehyde dehydrogenase (NAD(P)+): aldh3b4, aldh3b1.
- Mandelonitrile <=> Prunasin. Prunasin + H2O <=> Mandelonitrile + D-Glucose (R02558, EC 3.2.1.21). Catalysed by beta-glucosidase: gba3 (116039892).
- Prunasin <=> Amygdalin. Prunasin + D-Glucose <=> Amygdalin + H2O (R02985, EC 3.2.1.21). Catalysed by beta-glucosidase: gba3.
- Quercetin <=> Isoquercitrin. Isoquercitrin + H2O <=> Quercetin + beta-D-Glucose (R13065, EC 3.2.1.21). Catalysed by beta-glucosidase: gba3.
- 4-Coumaryl alcohol <=> p-Hydroxyphenyl lignin (R04007, EC 1.11.1.7). Catalysed by peroxiredoxin 6: 116045692, prdx6 (116058919).
- Coniferyl alcohol <=> Guaiacyl lignin (R02596, EC 1.11.1.7). Catalysed by peroxiredoxin 6: 116045692, prdx6.
- Sinapyl alcohol <=> Syringyl lignin (R03919, EC 1.11.1.7). Catalysed by peroxiredoxin 6: 116045692, prdx6.
- cis-Aconitate <=> Itaconate. cis-Aconitate <=> Itaconate + CO2 (R02243, EC 4.1.1.6). Catalysed by aconitate decarboxylase: 116064477.
- Citrate <=> beta-Citryl-L-glutamate. ATP + Citrate + L-Glutamate <=> ADP + Orthophosphate + beta-Citryl-L-glutamate (R10677, EC 6.3.1.17). Catalysed by beta-citrylglutamate/N-acetylaspartylglutamate synthase: rimkla (116040663).
- 3-Phospho-D-glyceroyl phosphate <=> 2,3-Bisphospho-D-glycerate (R01662, EC 5.4.2.4). Catalysed by bisphosphoglycerate/phosphoglycerate mutase: bpgm.
- 2,3-Bisphospho-D-glycerate <=> 3-Phospho-D-glycerate. 2,3-Bisphospho-D-glycerate + Protein histidine <=> 3-Phospho-D-glycerate + Protein N(tau)-phospho-L-histidine (R01516, EC 5.4.2.11). Catalysed by bisphosphoglycerate/phosphoglycerate mutase: bpgm.
- 2,3-Bisphospho-D-glycerate <=> 2-Phospho-D-glycerate. 2,3-Bisphospho-D-glycerate + H2O <=> 2-Phospho-D-glycerate + Orthophosphate (R09532, EC 3.1.3.80). Catalysed by multiple inositol-polyphosphate phosphatase / 2,3-bisphosphoglycerate 3-phosphatase: 116055165, minpp1b (116059242).
- D-Ribulose 5-phosphate <=> D-Ribulose. ATP + D-Ribulose <=> ADP + D-Ribulose 5-phosphate (R01526, EC 2.7.1.47). Catalysed by D-ribulokinase: fggy (116045664).
- GTP <=> GMP. GTP + H2O <=> GMP + Diphosphate (R00426, EC 3.6.1.9). Catalysed by ectonucleotide pyrophosphatase/phosphodiesterase family member 1/3: 116055710, enpp1.
- GMP <=> GDP. GDP + H2O <=> GMP + Orthophosphate (R00328, EC 3.6.1.5, 3.6.1.6). Catalysed by apyrase: entpd3, entpd1; ectonucleoside triphosphate diphosphohydrolase 5/6: 116057924; soluble calcium-activated nucleotidase 1: cant1b (116042598), cant1a (116059696); ectonucleoside triphosphate diphosphohydrolase 4: entpd4 (116053884).
- GDP <=> GTP. GTP + H2O <=> GDP + Orthophosphate (R00335, EC 3.6.1.5). Catalysed by apyrase: entpd3, entpd1.
- Guanosine 3'-diphosphate 5'-triphosphate <=> Guanosine 3',5'-bis(diphosphate). Guanosine 3'-diphosphate 5'-triphosphate + H2O <=> Guanosine 3',5'-bis(diphosphate) + Orthophosphate (R03409, EC 3.6.1.11). Catalysed by exopolyphosphatase: prune1 (116058376).
- Guanosine 3',5'-bis(diphosphate) <=> GDP. Guanosine 3',5'-bis(diphosphate) + H2O <=> GDP + Diphosphate (R00336, EC 3.1.7.2). Catalysed by guanosine-3',5'-bis(diphosphate) 3'-pyrophosphohydrolase: hddc3 (116067242).
- GDP <=> GTP. GTP + Pyruvate <=> GDP + Phosphoenolpyruvate (R00430, EC 2.7.1.40). Catalysed by pyruvate kinase: pkma, pkmb, pklr.
- GTP <=> 3',5'-Cyclic GMP. GTP <=> 3',5'-Cyclic GMP + Diphosphate (R00434, EC 4.6.1.1, 4.6.1.2). Catalysed by guanylate cyclase, other: 116064310; adenylate cyclase 1: 116038182, 116046040; adenylate cyclase 2: adcy2b (116041211), adcy2a (116049201); adenylate cyclase 3: 116066254, 116066597; adenylate cyclase 5: adcy5 (116067017); adenylate cyclase 6: 116039341, 116062169; adenylate cyclase 7: adcy7 (116037616); adenylate cyclase 8: adcy8 (116044740), si:dkey-206f10.1 (116066255); adenylate cyclase 9: adcy9a (116042792), 116059342; guanylate cyclase soluble subunit alpha: gucy1a1 (116034290), gucy1a2 (116048256); guanylate cyclase soluble subunit beta: gucy1b1 (116034291), gucy1b2 (116051801); heat-stable enterotoxin receptor: gucy2cb (116048739), gucy2ca (116065356); guanylate cyclase 2D/E: 116036699, 118492910; guanylate cyclase 2F: gucy2f (116046521), gc2 (116053174); atrial natriuretic peptide receptor 1: 116064632; atrial natriuretic peptide receptor 2: 116034786, 116055182, 116064516; guanylate cyclase 2G: gucy2g (116060991).
- 3',5'-Cyclic GMP <=> GMP. 3',5'-Cyclic GMP + H2O <=> GMP (R01234, EC 3.1.4.17, 3.1.4.35). Catalysed by rod cGMP-specific 3',5'-cyclic phosphodiesterase subunit alpha: pde6a (116062526); cGMP-inhibited 3',5'-cyclic phosphodiesterase B: pde3b (116067666); dual 3',5'-cyclic-AMP and -GMP phosphodiesterase 11: pde11a (116048143), pde11al (116049776); calcium/calmodulin-dependent 3',5'-cyclic nucleotide phosphodiesterase: pde1cb (116045961), pde1a (116046219), pde1ca (116050123), 116051592; rod cGMP-specific 3',5'-cyclic phosphodiesterase subunit beta: pde6b (116034999); cone cGMP-specific 3',5'-cyclic phosphodiesterase subunit alpha': 116051035, pde6c (116061116); retinal rod rhodopsin-sensitive cGMP 3',5'-cyclic phosphodiesterase subunit delta: pde6d (116058876); retinal rod rhodopsin-sensitive cGMP 3',5'-cyclic phosphodiesterase subunit gamma: pde6gb (116061366); retinal cone rhodopsin-sensitive cGMP 3',5'-cyclic phosphodiesterase subunit gamma: 116040414; high affinity cGMP-specific 3',5'-cyclic phosphodiesterase 9: 116035905, pde9aa (116043175), 116044850, pde9ac (116047972); cGMP-specific 3',5'-cyclic phosphodiesterase: pde5aa (116040583), pde5ab (116049819); cGMP-dependent 3',5'-cyclic phosphodiesterase: pde2a (116045553); cAMP and cAMP-inhibited cGMP 3',5'-cyclic phosphodiesterase 10: pde10a (116051869); cGMP-inhibited 3',5'-cyclic phosphodiesterase A: 116048291.
- Guanine <=> GMP. GMP + Diphosphate <=> Guanine + 5-Phospho-alpha-D-ribose 1-diphosphate (R01229, EC 2.4.2.8). Catalysed by hypoxanthine phosphoribosyltransferase: hprt1 (116036626), hprt1l (116045687).
- Xanthine <=> Xanthosine 5'-phosphate. Xanthosine 5'-phosphate + Diphosphate <=> Xanthine + 5-Phospho-alpha-D-ribose 1-diphosphate (R02142, EC 2.4.2.8). Catalysed by hypoxanthine phosphoribosyltransferase: hprt1, hprt1l.
- Xanthosine 5'-phosphate <=> Xanthosine. Xanthosine 5'-phosphate + H2O <=> Xanthosine + Orthophosphate (R02719, EC 3.1.3.5). Catalysed by 5'-nucleotidase: nt5c2l1, 116035727, 116036294, nt5c1aa, nt5c2b, 116046890, nt5c2a, 116065959; 5'-nucleotidase: nt5e.
- Xanthosine <=> Xanthine. Xanthosine + Orthophosphate <=> Xanthine + alpha-D-Ribose 1-phosphate (R02297, EC 2.4.2.1). Catalysed by purine-nucleoside phosphorylase: pnp4a, 116048864, pnp5a, pnp6, pnp4b.
- 1,7-Dimethylxanthine <=> 5-Acetylamino-6-formylamino-3-methyluracil (R07940, EC 2.3.1.5). Catalysed by arylamine N-acetyltransferase: 116037558.
- 1,7-Dimethylxanthine <=> 1,7-Dimethyluric acid. 1,7-Dimethylxanthine + Oxygen + H2O <=> 1,7-Dimethyluric acid + Hydrogen peroxide (R07977, EC 1.17.3.2). Catalysed by xanthine dehydrogenase/oxidase: xdh.
- dGTP <=> dGMP. dGTP + H2O <=> dGMP + Diphosphate (R01855, EC 3.6.1.-). Catalysed by XTP/dITP diphosphohydrolase: itpa (116058898).
- Deoxyguanosine <=> dGMP. ATP + Deoxyguanosine <=> ADP + dGMP (R01967, EC 2.7.1.113). Catalysed by deoxycitidine/deoxyadenosine/deoxyguanosine kinase: 116062373, dck (116063013); deoxyguanosine kinase: dguok (116056822).
